Histidine metabolism in Saccharomyces cerevisiae S288C
Subsystem of The Consensus Genome-Scale Metabolic Model of Yeast (hongzhonglu/digital_cell_course), a genome-scale metabolic model of Saccharomyces cerevisiae S288C. It holds 11 reactions and 8 genes.

1. ATP phosphoribosyltransferase, EC 2.4.2.17
   ATP + PRPP → 5-phosphoribosyl-ATP + diphosphate  (cytoplasm)
   Genes: HIS1

2. phosphoribosyl-ATP pyrophosphatase, EC 1.1.1.23, 3.5.4.19, 3.6.1.31
   5-phosphoribosyl-ATP + H2O → 1-(5-phosphoribosyl)-5'-AMP + diphosphate + H+  (cytoplasm)
   Genes: HIS4

3. phosphoribosyl-AMP cyclohydrolase, EC 1.1.1.23, 3.5.4.19, 3.6.1.31
   1-(5-phosphoribosyl)-5'-AMP + H2O → 1-(5-phospho-D-ribosyl)-5-[(5-phospho-D-ribosylamino)methylideneamino]imidazole-4-carboxamide  (cytoplasm)
   Genes: HIS4
   Evidence: PMID 7049842

4. 1-(5-phosphoribosyl)-5-[(5-phosphoribosylamino)methylideneamino)imidazole-4-carboxamide isomerase, EC 5.3.1.16
   1-(5-phospho-D-ribosyl)-5-[(5-phospho-D-ribosylamino)methylideneamino]imidazole-4-carboxamide → 5-[(5-phospho-1-deoxy-D-ribulos-1-ylamino)methylideneamino]-1-(5-phospho-D-ribosyl)imidazole-4-carboxamide  (cytoplasm)
   Genes: HIS6

5. Imidazole-glycerol-3-phosphate synthase, EC 2.4.2.-, 4.1.3.-
   5-[(5-phospho-1-deoxy-D-ribulos-1-ylamino)methylideneamino]-1-(5-phospho-D-ribosyl)imidazole-4-carboxamide + L-glutamine → AICAR + D-erythro-1-(imidazol-4-yl)glycerol 3-phosphate + H+ + L-glutamate  (cytoplasm)
   Genes: HIS7

6. imidazoleglycerol-phosphate dehydratase, EC 4.2.1.19
   D-erythro-1-(imidazol-4-yl)glycerol 3-phosphate → 3-(imidazol-4-yl)-2-oxopropyl dihydrogen phosphate + H2O  (cytoplasm)
   Genes: HIS3

7. histidinol-phosphate transaminase, EC 2.6.1.9
   3-(imidazol-4-yl)-2-oxopropyl dihydrogen phosphate + L-glutamate → 2-oxoglutarate + L-histidinol phosphate  (cytoplasm)
   Genes: HIS5

8. histidinol-phosphatase, EC 3.1.3.15
   H2O + L-histidinol phosphate → L-histidinol + phosphate  (cytoplasm)
   Genes: HIS2

9. histidinol dehydrogenase, EC 1.1.1.23, 3.5.4.19, 3.6.1.31
   H2O + L-histidinol + 2 NAD → 3 H+ + L-histidine + 2 NADH  (cytoplasm)
   Genes: HIS4

10. raffinose invertase
   H2O + raffinose → D-fructose + melibiose  (extracellular)
   Evidence: PMID 4967422
   Note: model.S(612,2007) curated (PR #222)

11. Imidazole acetaldehyde:NAD+ oxidoreductase, EC 1.2.1.3
   H2O + NAD + Imidazole-4-acetaldehyde ⇌ 2 H+ + NADH + Imidazole-4-acetate  (cytoplasm)
   Genes: HFD1
   Note: added after new annotation (PR #142) | model.S(601,3660) curated (PR #222)